One subsystem of Path2Models BMID000000140219, a genome-scale metabolic model of Klebsiella pneumoniae subsp. pneumoniae NTUH-K2044: 5 reactions and 5 genes.
The model assigns no subsystems; reactions are grouped by the KEGG pathway of their KEGG reaction, so a group may be only a fragment of its pathway. Arrows are two-way because the pipeline did not curate directions.

- H(+) + NADH(2-) + trans-3-Chloroallyl aldehyde <=> 3-chloroprop-2-en-1-ol + NAD(+) in the intracellular. trans-3-Chloro-2-propene-1-ol:NAD+ oxidoreductase (EC 1.1.1.1), encoded by KP1_0065 or KP1_2916 or KP1_3020 or KP1_3311.
- H(+) + NADH(2-) + cis-3-Chloroallyl aldehyde <=> cis-3-chloroprop-2-en-1-ol + NAD(+) in the intracellular. cis-3-chloro-2-propene-1-ol:NAD+ oxidoreductase (EC 1.1.1.1), encoded by KP1_0065 or KP1_2916 or KP1_3020 or KP1_3311.
- 2 H(+) + NADH(2-) + chloroacetate <=> chloroacetaldehyde + H2O + NAD(+) in the intracellular. Chloroacetaldehyde:NAD+ oxidoreductase (EC 1.2.1.-, 1.2.1.3), encoded by KP1_4252.
- H2O + trans-3-Chloroallyl aldehyde <=> 2 H(+) + 3-chloroacrylate in the intracellular. R05237 (EC 1.2.1.3), encoded by KP1_4252.
- H2O + cis-3-Chloroallyl aldehyde <=> 2 H(+) + cis-3-Chloroacrylic acid in the intracellular. R05238 (EC 1.2.1.3), encoded by KP1_4252.

Genes: KP1_0065, KP1_2916, KP1_3020, KP1_3311, KP1_4252

Subsystem: Chloroalkane and chloroalkene degradation